A KEGG organism pathway
Organism: Burkholderia mallei 2000031063 (Prokaryotes > Bacteria > Betaproteobacteria > Burkholderia)
Projected from a reference pathway through KEGG orthologs, so not all of it need apply to this organism.

## Reaction sequence 1 (genes listed for only part of it)
(1) GTP => 2,5-Diamino-6-(5-phospho-D-ribosylamino)pyrimidin-4(3H)-one. GTP + 4 H2O <=> Formate + 2,5-Diamino-6-(5-phospho-D-ribosylamino)pyrimidin-4(3H)-one + 2 Orthophosphate (R00425, EC 3.5.4.25). Catalysed by GTP cyclohydrolase II: DM57_10310, DM57_11450; 3,4-dihydroxy 2-butanone 4-phosphate synthase / GTP cyclohydrolase II: DM57_927.
(2) 2,5-Diamino-6-(5-phospho-D-ribosylamino)pyrimidin-4(3H)-one => 5-Amino-6-(5'-phosphoribosylamino)uracil. 2,5-Diamino-6-(5-phospho-D-ribosylamino)pyrimidin-4(3H)-one + H2O <=> 5-Amino-6-(5'-phosphoribosylamino)uracil + Ammonia (R03459, EC 3.5.4.26). Catalysed by diaminohydroxyphosphoribosylaminopyrimidine deaminase / 5-amino-6-(5-phosphoribosylamino)uracil reductase: DM57_925.
(3) 5-Amino-6-(5'-phosphoribosylamino)uracil => 5-Amino-6-(5'-phospho-D-ribitylamino)uracil. 5-Amino-6-(5'-phospho-D-ribitylamino)uracil + NADP+ <=> 5-Amino-6-(5'-phosphoribosylamino)uracil + NADPH + H+ (R03458, EC 1.1.1.193). Catalysed by diaminohydroxyphosphoribosylaminopyrimidine deaminase / 5-amino-6-(5-phosphoribosylamino)uracil reductase: DM57_925.
(4) 5-Amino-6-(5'-phospho-D-ribitylamino)uracil => 5-Amino-6-(1-D-ribitylamino)uracil. Reaction R07280. No gene is listed for this step.
(5) New starting compound: D-Ribulose 5-phosphate => L-3,4-Dihydroxybutan-2-one 4-phosphate. D-Ribulose 5-phosphate <=> L-3,4-Dihydroxybutan-2-one 4-phosphate + Formate (R07281, EC 4.1.99.12). Catalysed by 3,4-dihydroxy 2-butanone 4-phosphate synthase: DM57_2263; 3,4-dihydroxy 2-butanone 4-phosphate synthase / GTP cyclohydrolase II: DM57_927.
(6) 5-Amino-6-(1-D-ribitylamino)uracil + L-3,4-Dihydroxybutan-2-one 4-phosphate => 6,7-Dimethyl-8-(D-ribityl)lumazine. 5-Amino-6-(1-D-ribitylamino)uracil + L-3,4-Dihydroxybutan-2-one 4-phosphate <=> 6,7-Dimethyl-8-(D-ribityl)lumazine + 2 H2O + Orthophosphate (R04457, EC 2.5.1.78). Catalysed by 6,7-dimethyl-8-ribityllumazine synthase: DM57_928.
(7) 6,7-Dimethyl-8-(D-ribityl)lumazine => Riboflavin. 2 6,7-Dimethyl-8-(D-ribityl)lumazine <=> Riboflavin + 5-Amino-6-(1-D-ribitylamino)uracil (R00066, EC 2.5.1.9). Catalysed by riboflavin synthase: DM57_926.
(8) Riboflavin => FMN. ATP + Riboflavin <=> ADP + FMN (R00549, EC 2.7.1.26). Catalysed by riboflavin kinase / FMN adenylyltransferase: DM57_1018.
(9) FMN => FAD. ATP + FMN <=> Diphosphate + FAD (R00161, EC 2.7.7.2). Catalysed by riboflavin kinase / FMN adenylyltransferase: DM57_1018.

## Further reactions
- Reduced FMN => Dimethylbenzimidazole. Reduced FMN + Oxygen <=> Dimethylbenzimidazole + D-Erythrose 4-phosphate + H2O (R09083, EC 1.13.11.79). Catalysed by 5,6-dimethylbenzimidazole synthase: DM57_840.
- Dimethylallyl phosphate + Reduced FMN => Prenylated FMNH2. Dimethylallyl phosphate + Reduced FMN <=> Prenylated FMNH2 + Orthophosphate (R11225, EC 2.5.1.129). Catalysed by flavin prenyltransferase: DM57_13015.
- FMN => Reduced FMN. Reduced FMN + NADP+ <=> FMN + NADPH + H+ (R05706, EC 1.5.1.38). Catalysed by FMN reductase: DM57_12700.
- Dimethylallyl diphosphate => Dimethylallyl phosphate. Dimethylallyl diphosphate + H2O <=> Dimethylallyl phosphate + Orthophosphate (R12896, EC 3.6.1.-). Catalysed by ADP-ribose diphosphatase: DM57_617.

The pathway described above: Riboflavin metabolism - Burkholderia mallei 2000031063
KEGG pathway bmai00740
Class: Metabolism > Metabolism of cofactors and vitamins
